One subsystem of HOT1A3_Majority_nogap_model_SEED_model (wosnat/HOT1A3-model), a genome-scale metabolic model of an organism or community that the file does not name: 14 reactions and 21 genes.
The model file names no subsystems; reactions are grouped by the subsystem or pathway that their identifiers have in BiGG, VMH, KEGG or MetaCyc, so a group may be only a fragment of its pathway.

reaction | equation | compartment | EC | gene rule | PMID
2E 3 cis 5 6 dihydroxycyclohexa 1 3 dien 1 ylprop 2 enoate NAD plus oxidoreductase | NAD + cis-3-(3-Carboxyethenyl)-3,5-cyclohexadiene-1,2-diol <-> NADH + H+ + 2,3-dihydroxicinnamic acid | cytosol_0 | 1.3.1.87 | ACZ81_RS13285 or ACZ81_RS14245 | -
L Phenylalanine tetrahydrobiopterin oxygen oxidoreductase 4 hydroxylating | O2 + L-Phenylalanine + Tetrahydrobiopterin -> H2O + L-Tyrosine + Dihydrobiopterin | cytosol_0 | 1.14.16.1 | ACZ81_RS05480 | -
Phenylpropanoate:NAD+ delta2-oxidoreductase | NADH + H+ + (E)-Cinnamate <-> NAD + Phenylpropanoate | cytosol_0 | 1.3.1.31 | ACZ81_RS10730 or ACZ81_RS09075 or ACZ81_RS14965 or ACZ81_RS12485 | -
3 cis 5 6 dihydroxycyclohexa 1 3 dien 1 ylpropanoate NAD plus oxidoreductase | NAD + cis-3-(3-carboxyethyl)-3,5-cyclohexadiene-1,2-diol <-> NADH + H+ + 2,3-Dihydroxyphenylpropanoate | cytosol_0 | 1.3.1.87 | ACZ81_RS14245 or ACZ81_RS13285 | -
Phenylethylalcohol:NAD+ oxidoreductase | NAD + 2-phenylethanol <-> NADH + H+ + alpha-Tolualdehyde | cytosol_0 | 1.1.1.1, 1.1.1.90 | ACZ81_RS11285 | -
S Adenosyl L methionine D cathine N methyltransferase | S-Adenosyl-L-methionine + Cathine <-> S-Adenosyl-homocysteine + H+ + (+)-Pseudoephedrine | cytosol_0 | 2.1.1.- | ACZ81_RS08365 | -
S Adenosyl L methionine norephedrine N methyltransferase | S-Adenosyl-L-methionine + Norephedrine <-> S-Adenosyl-homocysteine + H+ + Ephedrine | cytosol_0 | 2.1.1.- | ACZ81_RS08365 | -
2-oxopent-4-enoate hydratase | H2O + Oxopent-4-enoate -> 4-Hydroxy-2-oxovalerate | cytosol_0 | 4.2.1.80 | ACZ81_RS16105 | -
Succinyl-CoA:acetyl-CoA C-acyltransferase | Acetyl-CoA + 5 H+ + Succinyl-CoA -> CoA + 3-Oxoadipyl-CoA | cytosol_0 | 2.3.1.-, 2.3.1.16, 2.3.1.174 | ACZ81_RS05380 or ACZ81_RS05590 or ACZ81_RS04785 or ACZ81_RS13790 | -
(S)-3-hydroxyacyl-CoA:NAD+ oxidoreductase | NAD + 4 H+ + (3S)-3-Hydroxyadipyl-CoA <-> NADH + 3-Oxoadipyl-CoA | cytosol_0 | 1.1.1.157, 1.1.1.35 | ACZ81_RS06160 or ACZ81_RS02650 | -
(3S)-3-hydroxyacyl-CoA hydro-lyase | H2O + 5-Carboxy-2-pentenoyl-CoA <-> H+ + (3S)-3-Hydroxyadipyl-CoA | cytosol_0 | 4.2.1.17 | ACZ81_RS02650 or ACZ81_RS08710 | -
L-Phenylalanine:2-oxoglutarate aminotransferase | 2-Oxoglutarate + L-Phenylalanine <-> L-Glutamate + Phenylpyruvate | cytosol_0 | 2.6.1.1, 2.6.1.5, 2.6.1.57 | ACZ81_RS11420 or ACZ81_RS16165 | -
Phenylpyruvate:oxygen oxidoreductase (hydroxylating,decarboxylating) | O2 + Phenylpyruvate -> CO2 + 2-Hydroxyphenylacetate | cytosol_0 | 1.13.11.27 | ACZ81_RS07490 | -
phenylacetyl CoA oxygen oxidoreductase 1 2 epoxidizing | NADPH + O2 + H+ + Phenylacetyl-CoA -> H2O + NADP + 2-(1,2-Epoxy-1,2-dihydrophenyl)acetyl-CoA | cytosol_0 | 1.14.13.149 | ACZ81_RS20510 | -

Genes: ACZ81_RS13285, ACZ81_RS14245, ACZ81_RS07490, ACZ81_RS05480, ACZ81_RS10730, ACZ81_RS09075, ACZ81_RS14965, ACZ81_RS12485, ACZ81_RS06160, ACZ81_RS02650, ACZ81_RS11285, ACZ81_RS08365, ACZ81_RS16105, ACZ81_RS05380, ACZ81_RS05590, ACZ81_RS04785, ACZ81_RS13790, ACZ81_RS08710, ACZ81_RS11420, ACZ81_RS16165, ACZ81_RS20510

Subsystem: Phenylalanine metabolism